Energy Metabolism in an organism or community that the file does not name
Subsystem of EintestinalisATCC50506 (maureencarey/paradigm), a genome-scale metabolic model of an organism or community that the file does not name. It holds 4 reactions and 1 gene.
The model file names no subsystems; reactions are grouped by the subsystem or pathway that their identifiers have in BiGG, VMH, KEGG or MetaCyc, so a group may be only a fragment of its pathway.

1. Ferredoxin NADH linked hydrogenase
   Ferredoxin (reduced form 4:2) + 3 H+ + Nicotinamide adenine dinucleotide - reduced → Ferredoxin (oxidized form 4:2) + 2 Hydrogen + Nicotinamide adenine dinucleotide  (cytoplasm)
   Genes: Eint_051010-t26_1-p1
   MetaNetX MNXR100759

2. Official Name Ferredoxin hydrogenase
   Ferredoxin (reduced form 4:2) + 2 H+ → Ferredoxin (oxidized form 4:2) + Hydrogen  (cytoplasm)
   Genes: Eint_051010-t26_1-p1
   MetaNetX MNXR100761

3. ATP synthase (10 protons for three ATP)
   3 ADP [cytoplasm] + 10 H+ [extracellular] + 3 Phosphate [cytoplasm] → 3 ATP [cytoplasm] + 3 H2O [cytoplasm] + 7 H+ [cytoplasm]
   MetaNetX MNXR96134

4. Quinon:iron(III) oxidoreductase
   2 Iron (Fe3+) [extracellular] + Ubiquinol [cytoplasm] → 2 Fe2+ [extracellular] + 2 H+ [extracellular] + Ubiquinone [cytoplasm]
   MetaNetX MNXR99560